biotin biosynthesis I in Ruminococcus flavefaciens
Subsystem of 1265.0 (lanl/friendlyNets), a genome-scale metabolic model of Ruminococcus flavefaciens. It holds 10 reactions and 13 genes.
The model file names no subsystems; reactions are grouped by the subsystem or pathway that their identifiers have in BiGG, VMH, KEGG or MetaCyc, so a group may be only a fragment of its pathway.

1. biotin synthase (rxn17731_c0), EC 2.8.1.6
   Dethiobiotin + 2 S-Adenosyl-L-methionine + L-Cysteine -> L-Alanine + 2 L-Methionine + BIOT + 2 5'-Deoxyadenosine  (cytosol)
   Genes: MCM1230506.1

2. rxn41452_c0, EC 2.1.1.197
   S-Adenosyl-L-methionine + Malonyl-acyl-carrierprotein- -> S-Adenosyl-homocysteine + Malonyl-acp-methyl-ester  (cytosol)

3. 3-oxo-glutaryl-[acp] methyl ester synthase (rxn47768_c0)
   Malonyl-acp-methyl-ester + Malonyl-acyl-carrierprotein- <-> CO2 + ACP + 3-Ketoglutaryl-ACP-methyl-ester  (cytosol)
   Genes: MCM1231358.1 or MCM1232616.1 or MCM1231215.1

4. 3-oxo-glutaryl-[acp] methyl ester reductase (rxn21857_c0), EC 1.1.1.100
   3-Ketoglutaryl-ACP-methyl-ester + NADPH + H+ <-> 3-Hydroxyglutaryl-ACP-methyl-ester + NADP  (cytosol)
   Genes: MCM1231216.1

5. RXN-11477 (rxn21858_c0), EC 4.2.1.59
   3-Hydroxyglutaryl-ACP-methyl-ester -> Enoylglutaryl-ACP-methyl-esters + H2O  (cytosol)
   Genes: MCM1231213.1

6. RXN-11478 (rxn21859_c0), EC 1.3.1.10
   NADPH + H+ + Enoylglutaryl-ACP-methyl-esters -> NADP + Glutaryl-ACP-methyl-esters  (cytosol)

7. RXN-11479 (rxn21860_c0), EC 2.3.1.41
   Glutaryl-ACP-methyl-esters + Malonyl-acyl-carrierprotein- -> CO2 + ACP + 3-Ketopimeloyl-ACP-methyl-esters  (cytosol)
   Genes: MCM1231358.1

8. 3-oxo-pimeloyl-[acp] methyl ester reductase (rxn21861_c0), EC 1.1.1.100
   3-Ketopimeloyl-ACP-methyl-esters + NADPH + H+ <-> NADP + 3-hydroxypimeloyl-ACP-methyl-esters  (cytosol)
   Genes: MCM1234320.1 or MCM1232282.1 or MCM1229600.1 or MCM1231548.1 or MCM1232266.1 or MCM1234321.1 or MCM1232271.1 or MCM1231216.1

9. RXN-11481 (rxn21862_c0), EC 4.2.1.59
   3-hydroxypimeloyl-ACP-methyl-esters -> Enoylpimeloyl-ACP-methyl-esters + H2O  (cytosol)
   Genes: MCM1231213.1

10. RXN-11482 (rxn21863_c0), EC 1.3.1.10
   NADPH + H+ + Enoylpimeloyl-ACP-methyl-esters -> NADP + O-[S-(6-methoxycarbonylhexanoyl)pantetheine-4'-phosphoryl]-L-serine(1-) residue  (cytosol)